TBE6-bin-01_model_KBase_model (celawson87/reverseEcology): Geraniol degradation
Organism: an organism or community that the file does not name
4 reactions and 2 genes.
The model file names no subsystems; reactions are grouped by the subsystem or pathway that their identifiers have in BiGG, VMH, KEGG or MetaCyc, so a group may be only a fragment of its pathway.

1. rxn07875, EC 1.2.1.-, 1.2.1.86
   H2O + NAD + Geranial <-> NADH + 2 H+ + Geranic acid  (cytosol_0)
   Genes: TBE6-bin-01.genome.CDS.2374

2. rxn07876, EC 1.2.1.-
   H2O + NAD + (R)-(+)-Citronellal <-> NADH + 2 H+ + Citronellate  (cytosol_0)
   Genes: TBE6-bin-01.genome.CDS.2374

3. rxn07885, EC 1.2.1.-
   H2O + NAD + (S)-(-)-Citronellal <-> NADH + 2 H+ + Citronellate  (cytosol_0)
   Genes: TBE6-bin-01.genome.CDS.2374

4. 3-hydroxy-5-methylhex-4-enoyl-CoA:NAD+ oxidoreductase, EC 1.1.1.35
   NAD + 3-Hydroxy-5-methylhex-4-enoyl-CoA <-> NADH + H+ + 5-Methyl-3-oxo-4-hexenoyl-CoA  (cytosol_0)
   Genes: TBE6-bin-01.genome.CDS.2638